One subsystem of AGORA2 Salmonella enterica subsp enterica serovar Schwarzengrund str SL480, a genome-scale metabolic model of Salmonella enterica subsp enterica serovar Schwarzengrund str SL480, version 2.01: 13 reactions and 24 genes.

reaction | equation | compartment | EC | gene rule | PMID
Alanyl Aminopeptidase (Cys-Gly) | L-cysteinylglycine + H2O => L-cysteine + Glycine | cytosol | 3.4.11.1, 3.4.11.2, 3.4.11.23, 3.4.13.-, 3.4.13.18 | (SESB_RS01965 or WP_001018214.1) or SESB_RS00320 or SESB_RS11090 or SESB_RS17495 or SESB_RS09680 or (WP_000133546.1 or SESB_RS16200) or (SESB_RS09680 or SESB_RS00485) | -
Gamma-Glutamylcysteine Synthetase | ATP + L-cysteine + L-glutamate => ADP + gamma-L-Glutamyl-L-cysteine + H+ + phosphate | cytosol | 6.3.2.2 | WP_000174090.1 or SESB_RS18230 or WP_000611821.1 | -
Glutathione Synthetase | ATP + gamma-L-Glutamyl-L-cysteine + Glycine => ADP + Reduced glutathione + H+ + phosphate | cytosol | 6.3.2.3 | WP_000593248.1 or SESB_RS06950 | -
Glutathione: 15-HPETE oxidoreductase | 15(S)-HPETE(1-) + 2 Reduced glutathione <=> Oxidized glutathione + H2O + (15S)-15-Hydroxy-5,8,11-cis-13-trans-eicosatetraenoate | cytosol | - | SESB_RS21765 or WP_001181568.1 | -
glutathione disulfide reductase | 2 Reduced glutathione + NADP+ <=> Oxidized glutathione + H+ + NADPH | cytosol | 1.8.1.7 | SESB_RS02830 | -
Glutathione Peroxidase | 2 Reduced glutathione + Hydrogen peroxide => Oxidized glutathione + 2 H2O | cytosol | 1.11.1.9 | (WP_001181568.1 or SESB_RS21765) or (WP_001181568.1 or SESB_RS21765) | -
Glutathione:poly(4-glutamyl-cysteinyl)glycine 4-glutamylcysteinyltransferase | (gamma-Glutamylcysteine)n-glycine + Reduced glutathione <=> [Glu(-Cys)]n+1-Gly + Glycine | cytosol | - | WP_000805103.1 | -
(5-L-Glutamyl)-L-Amino-Acid 5-Glutamyltransferase (Cyclizing) | gamma-L-Glutamyl-L-cysteine => 5-oxoprolinate + L-cysteine | cytosol | 2.3.2.4 | WP_001219167.1 | -
5-Oxoproline Amidohydrolase (ATP-Hydrolysing) (Ir) | 5-oxoprolinate + ATP + 2 H2O => ADP + L-glutamate + H+ + phosphate | cytosol | 3.5.2.9 | SESB_RS06905 or WP_000105550.1 | -
(5-Glutamyl)-peptide:amino-acid 5-glutamyltransferase | L-3-Cyanoalanine + L-glutamate + H+ <=> gamma-Glutamyl-beta-cyanoalanine + H2O | cytosol | 2.3.2.2 | SESB_RS02605 | -
(5-Glutamyl)-peptide:amino-acid 5-glutamyltransferase | L-3-Cyanoalanine + L-glutamate + 2 H+ => gamma-Glutamyl-3-aminopropiononitrile + CO2 + H2O | cytosol | 2.3.2.2 | SESB_RS02605 | -
Gamma-glutamyltransferase | L-cysteinylglycine + L-glutamate => Reduced glutathione + H2O | cytosol | 2.3.2.2 | SESB_RS02605 | -
trypanothione:hydroperoxide oxidoreductase | N1,N8-Bis(glutathionyl)spermidine + Hydroperoxide <=> H2O + ROH + Trypanothione disulfide | cytosol | - | WP_000152297.1 or WP_001068686.1 | -

Genes: SESB_RS02605, SESB_RS01965, WP_001018214.1, SESB_RS00320, SESB_RS11090, SESB_RS17495, SESB_RS09680, WP_000133546.1, SESB_RS16200, SESB_RS00485, WP_000174090.1, SESB_RS18230, WP_000611821.1, SESB_RS21765, WP_001181568.1, SESB_RS02830, WP_000593248.1, SESB_RS06950, SESB_RS06905, WP_000105550.1, WP_000805103.1, WP_000152297.1, WP_001068686.1, WP_001219167.1

Subsystem: Glutathione metabolism